One subsystem of EMBL GEMs Rikenella microfusus DSM 15922, a genome-scale metabolic model of Rikenella microfusus DSM 15922: 3 reactions and 3 genes.
The model file names no subsystems; reactions are grouped by the subsystem or pathway that their identifiers have in BiGG, VMH, KEGG or MetaCyc, so a group may be only a fragment of its pathway.

1. Acetyl CoA C acyltransferase  decanoyl CoA, EC 2.3.1.16
   Acetyl-CoA + Decanoyl CoA <=> 3-Oxododecanoyl-CoA + Coenzyme A  (cytosol)

2. Acyl CoA dehydrogenase  decanoyl CoA, EC 1.1.1, 1.3.99.3
   Nicotinamide adenine dinucleotide + Decanoyl CoA <=> Trans-Dec-2-enoyl-CoA + H+ + Nicotinamide adenine dinucleotide - reduced  (cytosol)
   Genes: RIKMI_RS0100170

3. B-ketoacyl synthetase (n-C14:0), EC 2.3.1.41
   Acetyl-CoA + 17 H+ + 6 Malonyl-CoA + 12 Nicotinamide adenine dinucleotide phosphate - reduced => 6 CO2 + 7 Coenzyme A + 5 H2O + 12 Nicotinamide adenine dinucleotide phosphate + Tetradecanoate (n-C14:0)  (cytosol)
   Genes: fabF and RIKMI_RS0107080

Subsystem: Lipids